AGORA2 Streptococcus mutans TCI 243: NAD metabolism
Organism: Streptococcus mutans TCI 243
14 reactions and 14 genes.

- ATP + NAD+ → ADP + H+ + NADP+ in the cytosol. NAD Kinase (EC 2.7.1.23), encoded by KAO_RS0104670.
- dTTP + NAD+ → dTDP + H+ + NADP+ in the cytosol. NAD kinase (dTTP) (EC 2.7.1.23), encoded by KAO_RS0104670.
- ATP + H+ + NMN → NAD+ + Diphosphate in the cytosol. nicotinamide-nucleotide adenylyltransferase (EC 2.7.7.1, 2.7.7.18), encoded by KAO_RS0108025.
- ADP + H+ + NMN → ATP + N-Ribosylnicotinamide in the cytosol. NMN phosphatase (EC 3.1.3.2), encoded by KAO_RS0105125.
- phosphate + N-Ribosylnicotinamide ⇌ H+ + Nicotinamide + alpha-D-Ribose 1-phosphate in the cytosol. Purine-Nucleoside Phosphorylase (EC 2.4.2.-, 2.4.2.1), encoded by (KAO_RS0105520 or KAO_RS0105530) or KAO_RS0105530 or (WP_002263213.1 or deoD).
- H2O + Nicotinamide → Nicotinate + Ammonium in the cytosol. nicotinamidase (EC 3.5.1.19), encoded by KAO_RS0108140.
- H+ + Nicotinate + 5-Phospho-alpha-D-ribose 1-diphosphate → Nicotinate D-ribonucleotide + Diphosphate in the cytosol. NAPRTase (EC 2.4.2.11), encoded by KAO_RS0102030 or WP_002262097.1.
- ATP + H+ + Nicotinate D-ribonucleotide → Deamino-NAD+ + Diphosphate in the cytosol. Nicotinate-Nucleotide Adenylyltransferase (EC 2.7.7.1, 2.7.7.18), encoded by KAO_RS0108025 or KAO_RS0108025.
- ATP + Deamino-NAD+ + Ammonium → AMP + H+ + NAD+ + Diphosphate in the cytosol. NAD synthase (nh3) (EC 6.3.1.5, 6.3.5.1), encoded by KAO_RS0102035 or WP_002263132.1.
- ATP + Deamino-NAD+ + L-glutamine + H2O → AMP + L-glutamate + H+ + NAD+ + Diphosphate in the cytosol. NAD Synthase (Glutamine-Hydrolysing) (EC 6.3.5.1), encoded by WP_002263132.1.
- 5,6-Dimethylbenzimidazole + Nicotinate D-ribonucleotide → N1-(5-Phospho-alpha-D-ribosyl)-5,6-dimethylbenzimidazole + H+ + Nicotinate in the cytosol. Nicotinate-nucleotide dimethylbenzimidazole phosphoribosyltransferase (EC 2.4.2.21), no gene assigned.
- H+ + Nicotinate + alpha-D-Ribose 1-phosphate ⇌ Nicotinate D-ribonucleoside + phosphate in the cytosol. nucleotide phosphatase (EC 2.4.2.1), encoded by (KAO_RS0105530 or KAO_RS0105520) or (WP_002263213.1 or deoD).
- H2O + Nicotinate D-ribonucleotide → Nicotinate D-ribonucleoside + phosphate in the cytosol. Nicotinate D-Ribonucleotide Phosphohydrolase (EC 3.1.3.-, 3.1.3.5), encoded by KAO_RS0105445.
- Hydrogen peroxide + H+ + NADH → 2 H2O + NAD+ in the cytosol. NADH peroxidase, encoded by KAO_RS0105000 or KAO_RS0105000.

Genes: KAO_RS0104670, KAO_RS0102035, WP_002263132.1, KAO_RS0102030, WP_002262097.1, KAO_RS0108025, KAO_RS0105125, KAO_RS0108140, KAO_RS0105530, KAO_RS0105520, WP_002263213.1, deoD, KAO_RS0105000, KAO_RS0105445